One subsystem of Mergem of draft translated to metanetx (mergem v1.1.0) (natJimenez/eukaryo_methods), a genome-scale metabolic model of an organism or community that the file does not name: 3 reactions and 7 genes.
The model file names no subsystems; reactions are grouped by the subsystem or pathway that their identifiers have in BiGG, VMH, KEGG or MetaCyc, so a group may be only a fragment of its pathway.

reaction | equation | compartment | EC | gene rule | PMID
argininosuccinate lyase | L-arginino-succinate <=> fumarate + L-arginine | cytosol | - | gp_EGW__ONE____TWO____SIX____SIX____SIX______FOUR____SIX______ONE__ | -
nitric oxide synthase | 2 L-arginine + 3 NADPH + H+ + 4 oxygen => 2 L-citrulline + 2 nitric oxide + 3 NADP+ + 4 H2O | cytosol | - | gp_EGV__NINE____THREE____ONE____THREE____SIX______FOUR____SIX______ONE__ or gp_EGV__NINE____FOUR____THREE____FIVE____ZERO______FOUR____SIX______ONE__ or gp_EGW__ONE____TWO____EIGHT____NINE____SIX______FOUR____SIX______ONE__ or gp_EGV__NINE____ONE____SEVEN____NINE____ZERO______FOUR____SIX______ONE__ | -
argininosuccinate synthase | L-aspartate + L-citrulline + ATP => H+ + L-arginino-succinate + diphosphate + AMP | cytosol | - | gp_EGW__ONE____FOUR____FIVE____EIGHT____SIX______FOUR____SIX______ONE__ or gp_EGW__ONE____FOUR____ZERO____SIX____ZERO______FOUR____SIX______ONE__ | -

Genes: gp_EGW__ONE____TWO____SIX____SIX____SIX______FOUR____SIX______ONE__, gp_EGW__ONE____FOUR____FIVE____EIGHT____SIX______FOUR____SIX______ONE__, gp_EGW__ONE____FOUR____ZERO____SIX____ZERO______FOUR____SIX______ONE__, gp_EGV__NINE____THREE____ONE____THREE____SIX______FOUR____SIX______ONE__, gp_EGV__NINE____FOUR____THREE____FIVE____ZERO______FOUR____SIX______ONE__, gp_EGW__ONE____TWO____EIGHT____NINE____SIX______FOUR____SIX______ONE__, gp_EGV__NINE____ONE____SEVEN____NINE____ZERO______FOUR____SIX______ONE__

Subsystem: nitric oxide biosynthesis II (mammals)